Fatty Acid Degradation in Parageobacillus toebii
Subsystem of Parageobacillus_toebii_MAG_02__testmultiplegenomes_RAST_fbamodel_SEED_model (TheMEMOLab/SalmonMicrobialGenomeAtlas_SMGA), a genome-scale metabolic model of Parageobacillus toebii. It holds 11 reactions and 20 genes.
The model file names no subsystems; reactions are grouped by the subsystem or pathway that their identifiers have in BiGG, VMH, KEGG or MetaCyc, so a group may be only a fragment of its pathway.

1. Acetyl-CoA:acetyl-CoA C-acetyltransferase, EC 2.3.1.9
   2 Acetyl-CoA → CoA + Acetoacetyl-CoA  (cytosol_0)
   Genes: (Parageobacillus_toebii_MAG_02__testmultiplegenomes.RAST.CDS.1349 or Parageobacillus_toebii_MAG_02__testmultiplegenomes.RAST.CDS.1948 or Parageobacillus_toebii_MAG_02__testmultiplegenomes.RAST.CDS.2995 or Parageobacillus_toebii_MAG_02__testmultiplegenomes.RAST.CDS.982) or (Parageobacillus_toebii_MAG_02__testmultiplegenomes.RAST.CDS.2995 or Parageobacillus_toebii_MAG_02__testmultiplegenomes.RAST.CDS.1349 or Parageobacillus_toebii_MAG_02__testmultiplegenomes.RAST.CDS.1948)

2. (S)-3-Hydroxybutanoyl-CoA:NAD+ oxidoreductase, EC 1.1.1.211, 1.1.1.35
   NAD + (S)-3-Hydroxybutyryl-CoA ⇌ NADH + H+ + Acetoacetyl-CoA  (cytosol_0)
   Genes: (Parageobacillus_toebii_MAG_02__testmultiplegenomes.RAST.CDS.603 or Parageobacillus_toebii_MAG_02__testmultiplegenomes.RAST.CDS.2994 or Parageobacillus_toebii_MAG_02__testmultiplegenomes.RAST.CDS.1949 or Parageobacillus_toebii_MAG_02__testmultiplegenomes.RAST.CDS.1542) or (Parageobacillus_toebii_MAG_02__testmultiplegenomes.RAST.CDS.2515 or Parageobacillus_toebii_MAG_02__testmultiplegenomes.RAST.CDS.2991 or Parageobacillus_toebii_MAG_02__testmultiplegenomes.RAST.CDS.1843 or Parageobacillus_toebii_MAG_02__testmultiplegenomes.RAST.CDS.2992) or Parageobacillus_toebii_MAG_02__testmultiplegenomes.RAST.CDS.948

3. (S)-3-Hydroxybutanoyl-CoA hydro-lyase, EC 4.2.1.-, 4.2.1.17, 4.2.1.55
   (S)-3-Hydroxybutyryl-CoA → H2O + Crotonyl-CoA  (cytosol_0)
   Genes: Parageobacillus_toebii_MAG_02__testmultiplegenomes.RAST.CDS.2992 or Parageobacillus_toebii_MAG_02__testmultiplegenomes.RAST.CDS.2991 or Parageobacillus_toebii_MAG_02__testmultiplegenomes.RAST.CDS.2515 or Parageobacillus_toebii_MAG_02__testmultiplegenomes.RAST.CDS.1843

4. Butanoyl-CoA:oxygen 2-oxidoreductase, EC 1.3.3.6, 1.3.8.1, 1.3.99.-
   Crotonyl-CoA + FADH2 → FAD + H+ + Butyryl-CoA  (cytosol_0)
   Genes: (Parageobacillus_toebii_MAG_02__testmultiplegenomes.RAST.CDS.3419 or Parageobacillus_toebii_MAG_02__testmultiplegenomes.RAST.CDS.3418) or (Parageobacillus_toebii_MAG_02__testmultiplegenomes.RAST.CDS.1924 or Parageobacillus_toebii_MAG_02__testmultiplegenomes.RAST.CDS.1767 or Parageobacillus_toebii_MAG_02__testmultiplegenomes.RAST.CDS.2963 or Parageobacillus_toebii_MAG_02__testmultiplegenomes.RAST.CDS.2785 or Parageobacillus_toebii_MAG_02__testmultiplegenomes.RAST.CDS.1545)

5. Octanoyl-CoA:oxygen 2-oxidoreductase, EC 1.3.3.6, 1.3.99.-, 1.3.99.13
   FAD + H+ + Octanoyl-CoA ⇌ FADH2 + (2E)-Octenoyl-CoA  (cytosol_0)
   Genes: (Parageobacillus_toebii_MAG_02__testmultiplegenomes.RAST.CDS.3419 or Parageobacillus_toebii_MAG_02__testmultiplegenomes.RAST.CDS.3418) or (Parageobacillus_toebii_MAG_02__testmultiplegenomes.RAST.CDS.1767 or Parageobacillus_toebii_MAG_02__testmultiplegenomes.RAST.CDS.1924 or Parageobacillus_toebii_MAG_02__testmultiplegenomes.RAST.CDS.2963 or Parageobacillus_toebii_MAG_02__testmultiplegenomes.RAST.CDS.2785 or Parageobacillus_toebii_MAG_02__testmultiplegenomes.RAST.CDS.1545)

6. Lauroyl-CoA:(acceptor) 2,3-oxidoreductase, EC 1.3.3.6, 1.3.99.-, 1.3.99.13
   FAD + H+ + Lauroyl-CoA ⇌ FADH2 + (2E)-Dodecenoyl-CoA  (cytosol_0)
   Genes: (Parageobacillus_toebii_MAG_02__testmultiplegenomes.RAST.CDS.3418 or Parageobacillus_toebii_MAG_02__testmultiplegenomes.RAST.CDS.3419) or (Parageobacillus_toebii_MAG_02__testmultiplegenomes.RAST.CDS.2785 or Parageobacillus_toebii_MAG_02__testmultiplegenomes.RAST.CDS.1545 or Parageobacillus_toebii_MAG_02__testmultiplegenomes.RAST.CDS.2963 or Parageobacillus_toebii_MAG_02__testmultiplegenomes.RAST.CDS.1767 or Parageobacillus_toebii_MAG_02__testmultiplegenomes.RAST.CDS.1924)

7. Decanoyl-CoA:(acceptor) 2,3-oxidoreductase, EC 1.3.3.6, 1.3.99.-, 1.3.99.13
   FAD + H+ + Decanoyl-CoA ⇌ FADH2 + (2E)-Decenoyl-CoA  (cytosol_0)
   Genes: (Parageobacillus_toebii_MAG_02__testmultiplegenomes.RAST.CDS.3418 or Parageobacillus_toebii_MAG_02__testmultiplegenomes.RAST.CDS.3419) or (Parageobacillus_toebii_MAG_02__testmultiplegenomes.RAST.CDS.2785 or Parageobacillus_toebii_MAG_02__testmultiplegenomes.RAST.CDS.1545 or Parageobacillus_toebii_MAG_02__testmultiplegenomes.RAST.CDS.1767 or Parageobacillus_toebii_MAG_02__testmultiplegenomes.RAST.CDS.2963 or Parageobacillus_toebii_MAG_02__testmultiplegenomes.RAST.CDS.1924)

8. Glutaryl-CoA:(acceptor) 2,3-oxidoreductase (decarboxylating), EC 1.3.99.7
   FAD + H+ + Glutaryl-CoA → CO2 + Crotonyl-CoA + FADH2  (cytosol_0)
   Genes: Parageobacillus_toebii_MAG_02__testmultiplegenomes.RAST.CDS.1767 or Parageobacillus_toebii_MAG_02__testmultiplegenomes.RAST.CDS.2963 or Parageobacillus_toebii_MAG_02__testmultiplegenomes.RAST.CDS.1924 or Parageobacillus_toebii_MAG_02__testmultiplegenomes.RAST.CDS.2785 or Parageobacillus_toebii_MAG_02__testmultiplegenomes.RAST.CDS.1545

9. Tetradecanoyl-CoA:(acceptor) 2,3-oxidoreductase, EC 1.3.3.6, 1.3.99.-, 1.3.99.13
   FAD + H+ + Myristoyl-CoA ⇌ FADH2 + (2E)-Tetradecenoyl-CoA  (cytosol_0)
   Genes: Parageobacillus_toebii_MAG_02__testmultiplegenomes.RAST.CDS.2963 or Parageobacillus_toebii_MAG_02__testmultiplegenomes.RAST.CDS.1767 or Parageobacillus_toebii_MAG_02__testmultiplegenomes.RAST.CDS.1924 or Parageobacillus_toebii_MAG_02__testmultiplegenomes.RAST.CDS.1545 or Parageobacillus_toebii_MAG_02__testmultiplegenomes.RAST.CDS.2785

10. Palmitoyl-CoA:oxygen 2-oxidoreductase, EC 1.3.3.6, 1.3.8.9, 1.3.99.-
   FAD + H+ + Palmitoyl-CoA ⇌ FADH2 + (2E)-Hexadecenoyl-CoA  (cytosol_0)
   Genes: (Parageobacillus_toebii_MAG_02__testmultiplegenomes.RAST.CDS.3419 or Parageobacillus_toebii_MAG_02__testmultiplegenomes.RAST.CDS.3418) or (Parageobacillus_toebii_MAG_02__testmultiplegenomes.RAST.CDS.2785 or Parageobacillus_toebii_MAG_02__testmultiplegenomes.RAST.CDS.1545 or Parageobacillus_toebii_MAG_02__testmultiplegenomes.RAST.CDS.1767 or Parageobacillus_toebii_MAG_02__testmultiplegenomes.RAST.CDS.2963 or Parageobacillus_toebii_MAG_02__testmultiplegenomes.RAST.CDS.1924)

11. Hexanoyl-CoA:(acceptor) 2,3-oxidoreductase, EC 1.3.3.6, 1.3.8.1, 1.3.99.-
   FAD + H+ + Hexanoyl-CoA ⇌ FADH2 + (2E)-Hexenoyl-CoA  (cytosol_0)
   Genes: (Parageobacillus_toebii_MAG_02__testmultiplegenomes.RAST.CDS.3418 or Parageobacillus_toebii_MAG_02__testmultiplegenomes.RAST.CDS.3419) or (Parageobacillus_toebii_MAG_02__testmultiplegenomes.RAST.CDS.2785 or Parageobacillus_toebii_MAG_02__testmultiplegenomes.RAST.CDS.1545 or Parageobacillus_toebii_MAG_02__testmultiplegenomes.RAST.CDS.2963 or Parageobacillus_toebii_MAG_02__testmultiplegenomes.RAST.CDS.1767 or Parageobacillus_toebii_MAG_02__testmultiplegenomes.RAST.CDS.1924)